Membrane Lipid Metabolism in Homo sapiens
Subsystem of RECON1_biomass (MarindeMasLab/22123-computational-precision-medicine-course), a genome-scale metabolic model of Homo sapiens. It holds 3 reactions and 3 genes.
The model file names no subsystems; reactions are grouped by the subsystem or pathway that their identifiers have in BiGG, VMH, KEGG or MetaCyc, so a group may be only a fragment of its pathway.

1. Acetyl-CoA ACP transacylase (ACOATA), EC 2.3.1.180, 2.3.1.85, 2.3.1.86, 2.3.1.179, 2.3.1.-, 2.3.1.38, 2.3.1.41
   Acyl carrier protein + Acetyl-CoA ⇌ Acetyl-ACP + CoA  (cytosol)
   Genes: FASN

2. Acetyl-CoA carboxylase (ACCOAC), EC 6.4.1.2
   Acetyl-CoA + ATP + Bicarbonate → ADP + H+ + Malonyl CoA + Phosphate  (cytosol)
   Genes: ACACA or ACACA or (ACACA and ACACB) or (ACACB and ACACA) or ACACA or ACACA or (ACACB and ACACA) or (ACACB and ACACA) or ACACA or (ACACA and ACACB)

3. Malonyl-CoA-ACP transacylase (MCOATA), EC 2.3.1.85, 2.3.1.86, 2.3.1.0, 2.3.1.39, 2.3.1.-
   Acyl carrier protein + Malonyl CoA ⇌ CoA + Malonyl-[acyl-carrier protein]  (cytosol)
   Genes: FASN

Genes: FASN, ACACA, ACACB